SRR9220541.asm1 (Gibbons-Lab/2021_microbiome_course_data): Nucleotide Salvage Pathway
Organism: an organism or community that the file does not name
150 reactions and 117 genes.
The model file names no subsystems; reactions are grouped by the subsystem or pathway that their identifiers have in BiGG, VMH, KEGG or MetaCyc, so a group may be only a fragment of its pathway.

- 2',3'-Cyclic UMP + H2O -> 3 UMP + H+ in the periplasm. 2',3'-cyclic-nucleotide phosphodiesterase (UMP) (periplasm) (EC 3.1.4.16), encoded by k141_19_17.
- 3 UMP + H2O -> Phosphate + Uridine in the periplasm. 3'-nucleotidase (UMP) (periplasm) (EC 3.1.3.6), encoded by k141_19_17 or k141_256_35.
- 2',3'-Cyclic CMP + H2O -> 3 CMP + H+ in the periplasm. 2',3'-cyclic-nucleotide phosphodiesterase (CMP) (periplasm) (EC 3.1.4.16), encoded by k141_19_17.
- 3 CMP + H2O -> Cytidine + Phosphate in the periplasm. 3'-nucleotidase (CMP) (periplasm) (EC 3.1.3.6), encoded by k141_19_17 or k141_256_35 or k141_80_91.
- 2',3'-Cyclic AMP + H2O -> 3 AMP + H+ in the periplasm. 2',3'-cyclic-nucleotide phosphodiesterase (AMP) (periplasm) (EC 3.1.4.16), encoded by k141_19_17.
- 3 AMP + H2O -> Adenosine + Phosphate in the periplasm. 3'-nucleotidase (AMP) (periplasm) (EC 3.1.3.6), encoded by k141_19_17 or k141_256_35 or k141_80_91.
- 2',3'-Cyclic GMP + H2O -> Guanosine 3 phosphate + H+ in the periplasm. 2',3'-cyclic-nucleotide phosphodiesterase (GMP) (periplasm) (EC 3.1.4.16), encoded by k141_19_17.
- Guanosine 3 phosphate + H2O -> Guanosine + Phosphate in the periplasm. 3'-nucleotidase (GMP) (periplasm) (EC 3.1.3.6), encoded by k141_19_17 or k141_256_35.
- AMP + ATP <-> 2 ADP in the cytosol. Adenylate kinase (EC 2.7.4.3), encoded by k141_96_13.
- AMP + GTP <-> ADP + GDP in the cytosol. Adentylate kinase (GTP) (EC 2.7.4.10, 2.7.4.4), encoded by k141_96_13.
- ATP -> CAMP + Diphosphate in the cytosol. Adenylate cyclase (EC 4.6.1.1), encoded by k141_63_39 or k141_73_6.
- CAMP + H2O -> AMP + H+ in the cytosol. 3',5'-cyclic-nucleotide phosphodiesterase (EC 3.1.4.17, 3.1.4.53), encoded by k141_181_21 or k141_99_44.
- AMP + H2O -> Adenine + Alpha-D-Ribose 5-phosphate in the cytosol. AMP nucleosidase (EC 3.2.2.4), encoded by k141_22_10.
- Adenine + H2O + H+ -> Hypoxanthine + Ammonium in the cytosol. Adenine deaminase (EC 3.5.4.2), encoded by k141_73_2.
- H2O + Hypoxanthine + NAD+ -> H+ + NADH + Xanthine in the cytosol. Hypoxanthine dehydrogenase (EC 1.17.1.4), encoded by k141_289_5 or k141_289_6 or k141_289_7 or (k141_289_5 and k141_289_6) or (k141_289_5 and k141_289_7) or (k141_289_5 and k141_289_6 and k141_289_7).
- Phosphate + Xanthosine <-> Alpha-D-Ribose 1-phosphate + Xanthine in the cytosol. Purine-nucleoside phosphorylase (Xanthosine) (EC 2.4.2.-, 2.4.2.1), encoded by k141_214_28 or k141_318_4.
- Adenosine + Phosphate <-> Adenine + Alpha-D-Ribose 1-phosphate in the cytosol. Purine-nucleoside phosphorylase (Adenosine) (EC 2.4.2.1), encoded by k141_214_28 or k141_318_4.
- Adenine + 5-Phospho-alpha-D-ribose 1-diphosphate -> AMP + Diphosphate in the cytosol. Adenine phosphoribosyltransferase (EC 2.4.2.7, 2.4.2.8), encoded by k141_265_12 or k141_96_8.
- Deoxyadenosine + Phosphate <-> 2-Deoxy-D-ribose 1-phosphate + Adenine in the cytosol. Purine-nucleoside phosphorylase (Deoxyadenosine) (EC 2.4.2.1), encoded by k141_214_28 or k141_318_4.
- Deoxyuridine + Phosphate <-> 2-Deoxy-D-ribose 1-phosphate + Uracil in the cytosol. Deoxyuridine phosphorylase (EC 2.4.2.1, 2.4.2.2, 2.4.2.3, 2.4.2.4), encoded by k141_214_28 or k141_214_30 or k141_318_4 or k141_63_72.
- Deoxyguanosine + Phosphate <-> 2-Deoxy-D-ribose 1-phosphate + Guanine in the cytosol. Purine-nucleoside phosphorylase (Deoxyguanosine) (EC 2.4.2.1, 2.4.2.4), encoded by k141_214_28 or k141_318_4.
- Deoxyinosine + Phosphate <-> 2-Deoxy-D-ribose 1-phosphate + Hypoxanthine in the cytosol. Purine-nucleoside phosphorylase (Deoxyinosine) (EC 2.4.2.1, 2.4.2.4), encoded by k141_214_28 or k141_318_4.
- Phosphate + Thymidine <-> 2-Deoxy-D-ribose 1-phosphate + Thymine in the cytosol. Thymidine phosphorylase (EC 2.4.2.2, 2.4.2.4), encoded by k141_214_30 or k141_318_4.
- Hypoxanthine + 5-Phospho-alpha-D-ribose 1-diphosphate -> IMP + Diphosphate in the cytosol. Hypoxanthine phosphoribosyltransferase (Hypoxanthine) (EC 2.4.2.8), encoded by k141_252_23 or k141_265_12.
- H2O + IMP -> Inosine + Phosphate in the cytosol. 5'-nucleotidase (IMP) (EC 3.1.3.5, 3.1.3.99), encoded by k141_185_56 or k141_237_3 or k141_23_46 or k141_80_91.
- H2O + Inosine -> Hypoxanthine + D-Ribose in the cytosol. Inosine hydrolase (EC 3.2.2.1, 3.2.2.2, 3.2.2.8), encoded by k141_244_30 or k141_302_15 or k141_327_81.
- Inosine + Phosphate <-> Hypoxanthine + Alpha-D-Ribose 1-phosphate in the cytosol. Purine-nucleoside phosphorylase (Inosine) (EC 2.4.2.1, 2.4.2.15), encoded by k141_214_28 or k141_318_4.
- Guanosine + Phosphate <-> Guanine + Alpha-D-Ribose 1-phosphate in the cytosol. Purine-nucleoside phosphorylase (Guanosine) (EC 2.4.2.1, 2.4.2.15), encoded by k141_214_28 or k141_318_4.
- Guanine + H2O + H+ -> Ammonium + Xanthine in the cytosol. Guanine deaminase (EC 3.5.4.3), encoded by k141_304_40.
- H2O + NAD+ + Xanthine -> H+ + NADH + Urate in the cytosol. Xanthine dehydrogenase (EC 1.17.1.4), encoded by k141_289_6 or k141_289_7 or (k141_289_5 and k141_289_6) or (k141_289_5 and k141_289_7) or (k141_289_5 and k141_289_6 and k141_289_7).
- 5-Phospho-alpha-D-ribose 1-diphosphate + Xanthine -> Diphosphate + Xanthosine 5'-phosphate in the cytosol. Xanthine phosphoribosyltransferase (EC 2.4.2.22, 2.4.2.8), encoded by k141_252_23 or k141_265_12.
- H2O + Xanthosine 5'-phosphate -> Phosphate + Xanthosine in the cytosol. 5'-nucleotidase (XMP) (EC 3.1.3.5), encoded by k141_19_17 or k141_237_3 or k141_23_46 or k141_80_91.
- H2O + Xanthosine -> D-Ribose + Xanthine in the cytosol. Xanthosine hydrolase (EC 3.2.2.1), encoded by k141_302_15 or k141_327_81.
- Guanine + 5-Phospho-alpha-D-ribose 1-diphosphate -> GMP + Diphosphate in the cytosol. Guanine phosphoribosyltransferase (EC 2.4.2.22, 2.4.2.7, 2.4.2.8), encoded by k141_252_23 or k141_265_12 or k141_96_8.
- ATP + GMP <-> ADP + GDP in the cytosol. Guanylate kinase (GMP:ATP) (EC 2.7.4.8), encoded by k141_325_17.
- GMP + H2O -> Guanosine + Phosphate in the cytosol. 5'-nucleotidase (GMP) (EC 3.1.3.5), encoded by k141_185_56 or k141_19_17 or k141_237_3 or k141_23_46 or k141_302_30 or k141_53_3 or k141_80_91.
- ATP + Guanosine -> ADP + GMP + H+ in the cytosol. Guanosine kinase (EC 2.7.1.73), encoded by k141_96_16.
- Phosphate + Uridine <-> Alpha-D-Ribose 1-phosphate + Uracil in the cytosol. Pyrimidine-nucleoside phosphorylase (uracil) (EC 2.4.2.2, 2.4.2.3), encoded by k141_214_30 or k141_63_72.
- 5,6-dihydrouracil + NAD+ <-> H+ + NADH + Uracil in the cytosol. Dihydrouracil dehydrogenase (NAD) (EC 1.3.1.1), encoded by k141_244_13 or k141_244_14 or (k141_244_13 and k141_244_14).
- H+ + NADH + O2 + Uracil -> NAD+ + Ureidoacrylate peracid in the cytosol. Pyrimidine oxygenase, encoded by k141_266_128 or (k141_266_123 and k141_266_128).
- H2O + Ureidoacrylate peracid -> Carbamate + H+ + Peroxyaminoacrylate in the cytosol. Peroxyureidoacrylate hydrolase (EC 3.5.1.110), encoded by k141_266_124.
- Carbamate + 2 H+ -> CO2 + Ammonium in the cytosol. Carbamate deaminase (EC 3.5.1.110, 4.2.1.104), spontaneous (no gene).
- NADH + Peroxyaminoacrylate -> 3-Aminoacrylate + H2O + NAD+ in the cytosol. Peroxyaminoacrylate reductase, encoded by k141_266_125.
- 3-Aminoacrylate + H2O + H+ -> Malonate semialdehyde + Ammonium in the cytosol. 3-aminoacrylate hydrolase (EC 3.5.1.-), encoded by k141_266_126.
- 5-Phospho-alpha-D-ribose 1-diphosphate + Uracil -> Diphosphate + UMP in the cytosol. Uracil phosphoribosyltransferase (EC 2.4.2.9), encoded by k141_167_41.
- H2O + UMP -> Phosphate + Uridine in the cytosol. 5'-nucleotidase (UMP) (EC 3.1.3.5), encoded by k141_19_17 or k141_214_39 or k141_237_3 or k141_23_46 or k141_302_30 or k141_80_91.
- ATP + Uridine -> ADP + H+ + UMP in the cytosol. Uridine kinase  ATPUridine (EC 2.7.1.213, 2.7.1.48), encoded by k141_242_24.
- ATP + UMP <-> ADP + UDP in the cytosol. UMP kinase (EC 2.7.4.14, 2.7.4.22, 2.7.4.4), encoded by k141_18_2 or k141_265_3 or k141_40_36 or (k141_18_2 and k141_40_36).
- GTP + Uridine -> GDP + H+ + UMP in the cytosol. Uridine kinase (GTP:Uridine) (EC 2.7.1.48), encoded by k141_242_24.
- ATP + Inosine -> ADP + H+ + IMP in the cytosol. Insosine kinase (EC 2.7.1.73), encoded by k141_96_16.
- 2 ATP + H+ -> P1,P4-Bis(5'-adenosyl) tetraphosphate + Diphosphate in the cytosol. Ap4A synthetase (EC 2.7.7), encoded by k141_184_35 or k141_71_71.
- P1,P4-Bis(5'-adenosyl) tetraphosphate + H2O -> 2 ADP + 2 H+ in the cytosol. Ap4A hydrolase (EC 3.6.1.41), encoded by k141_327_60.
- ATP + H2O + H+ -> ITP + Ammonium in the cytosol. ATP amine hydrolysis (spontaneous) (EC 3.5.4.17, 3.5.4.18), spontaneous (no gene).
- AMP + ITP <-> ADP + IDP in the cytosol. Adentylate kinase (ITP), encoded by k141_96_13.
- H2O + ITP -> H+ + IDP + Phosphate in the cytosol. Nucleoside-triphosphatase (ITP) (EC 3.6.1.5), encoded by k141_214_17 or k141_71_40.
- H2O + ITP -> H+ + IMP + Diphosphate in the cytosol. Nucleoside triphosphate pyrophosphorylase (itp) (EC 3.6.1.-, 3.6.1.8, 3.6.1.9), encoded by k141_21_27 or k141_280_95.
- Cytosine + H2O + H+ -> Ammonium + Uracil in the cytosol. Cytosine deaminase (EC 3.5.4.1), encoded by k141_304_40.
- ATP + CMP <-> ADP + CDP in the cytosol. Cytidylate kinase (CMP) (EC 2.7.4.14, 2.7.4.25), encoded by k141_18_2 or k141_265_3.
- CDP + H2O -> CMP + H+ + Phosphate in the cytosol. CDP phosphohydrolase (EC 3.6.1.5, 3.6.1.6), encoded by k141_325_49.
- ATP + CDP <-> ADP + CTP in the cytosol. Nucleoside-diphosphate kinase (ATP:CDP) (EC 2.7.4.6), encoded by k141_167_65 or k141_279_20 or k141_96_13.
- CTP + H2O -> CDP + H+ + Phosphate in the cytosol. Nucleoside-triphosphatase (CTP) (EC 3.6.1.15, 3.6.1.5), encoded by k141_325_23 or k141_71_40.
- CDP + H+ + Phosphoenolpyruvate -> CTP + Pyruvate in the cytosol. Pyruvate kinase(4) (EC 2.7.1.40), encoded by k141_176_163 or k141_279_20.
- CTP + H2O -> CMP + H+ + Diphosphate in the cytosol. Nucleoside triphosphate pyrophosphorylase (ctp) (EC 3.6.1.65, 3.6.1.8, 3.6.1.9), encoded by k141_176_68 or k141_280_95.
- CTP + Reduced thioredoxin -> DCTP + H2O + Oxidized thioredoxin in the cytosol. Ribonucleoside triphosphate reductase  CTP (EC 1.17.4.2), encoded by k141_243_13 or k141_63_16.
- DCTP + H2O + H+ -> DUTP + Ammonium in the cytosol. DCTP deaminase (EC 3.5.4.13), encoded by k141_242_25.
- DUTP + H2O -> DUMP + H+ + Diphosphate in the cytosol. DUTP diphosphatase (EC 3.6.1.-, 3.6.1.23, 3.6.1.9), encoded by k141_138_66 or k141_280_95 or k141_325_26.
- DUMP + H2O -> Deoxyuridine + Phosphate in the cytosol. 5'-nucleotidase (dUMP) (EC 3.1.3.5, 3.1.3.89), encoded by k141_138_104 or k141_19_17 or k141_214_39 or k141_53_3 or k141_80_91.
- ATP + Deoxyuridine -> ADP + DUMP + H+ in the cytosol. Deoxyuridine kinase (ATP:Deoxyuridine) (EC 2.7.1.145, 2.7.1.21), encoded by k141_59_1.
- DUMP + 5,10-Methylenetetrahydrofolate -> 7,8-Dihydrofolate + DTMP in the cytosol. Thymidylate synthase (EC 2.1.1.45), encoded by k141_280_47.
- ATP + DTMP <-> ADP + DTDP in the cytosol. DTMP kinase (EC 2.7.4.12, 2.7.4.13, 2.7.4.9), encoded by k141_266_47.
- ATP + DTDP <-> ADP + DTTP in the cytosol. Nucleoside-diphosphate kinase (ATP:dTDP) (EC 2.7.4.6), encoded by k141_167_65 or k141_96_13.
- DTTP + H2O -> DTMP + H+ + Diphosphate in the cytosol. Nucleoside triphosphate pyrophosphorylase (dttp) (EC 3.6.1.19, 3.6.1.9), encoded by k141_138_66 or k141_179_27 or k141_280_95.
- DTMP + H2O -> Phosphate + Thymidine in the cytosol. 5'-nucleotidase (dTMP) (EC 3.1.3.35, 3.1.3.5, 3.1.3.89), encoded by k141_138_104 or k141_19_17 or k141_214_39 or k141_23_46 or k141_53_3 or k141_80_91.
- ATP + Thymidine -> ADP + DTMP + H+ in the cytosol. Thymidine kinase (ATP:thymidine) (EC 2.7.1.145, 2.7.1.21), encoded by k141_59_1.
- DTDP + H+ + Phosphoenolpyruvate -> DTTP + Pyruvate in the cytosol. RE2954, encoded by k141_176_163.
- ATP + DUMP <-> ADP + DUDP in the cytosol. Uridylate kinase (dUMP) (EC 2.7.4.13, 2.7.4.4, 2.7.4.9), encoded by k141_18_2 or k141_266_47 or k141_40_36.
- ATP + DUDP <-> ADP + DUTP in the cytosol. Nucleoside-diphosphate kinase (ATP:dUDP) (EC 2.7.4.6), encoded by k141_167_65 or k141_96_13.
- ATP + DCDP <-> ADP + DCTP in the cytosol. Nucleoside-diphosphate kinase (ATP:dCDP) (EC 2.7.4.6), encoded by k141_167_65 or k141_96_13.
- DCTP + H2O -> DCMP + H+ + Diphosphate in the cytosol. Nucleoside triphosphate pyrophosphorylase (dctp) (EC 3.6.1.12, 3.6.1.65, 3.6.1.9), encoded by k141_138_66 or k141_176_68 or k141_280_95.
- ATP + DCMP <-> ADP + DCDP in the cytosol. Cytidylate kinase (dCMP) (EC 2.7.4.13, 2.7.4.14, 2.7.4.25), encoded by k141_18_2.
- DCMP + H2O -> Deoxycytidine + Phosphate in the cytosol. 5'-nucleotidase (dCMP) (EC 3.1.3.5, 3.1.3.89), encoded by k141_138_104 or k141_19_17 or k141_23_46 or k141_53_3 or k141_80_91.
- Deoxycytidine + H2O + H+ -> Deoxyuridine + Ammonium in the cytosol. Deoxycytidine deaminase (EC 3.5.4.5), encoded by k141_244_10.
- CTP + Flavodoxin (reduced) - obsolete -> DCTP + Flavodoxin (oxidized) - obsolete + H2O in the cytosol. Ribonucleoside-triphosphate reductase (CTP) (flavodoxin), encoded by (k141_184_30 and k141_243_13) or (k141_243_13 and k141_302_39) or (k141_184_30 and k141_23_26 and k141_243_13 and k141_243_14) or (k141_23_26 and k141_243_13 and k141_243_14 and k141_302_39).
- CDP + Reduced thioredoxin -> DCDP + H2O + Oxidized thioredoxin in the cytosol. Ribonucleoside-diphosphate reductase (CDP) (EC 1.17.4.1), encoded by k141_304_63 or k141_63_16 or (k141_138_47 and k141_138_48) or (k141_138_47 and k141_304_63) or (k141_138_47 and k141_61_16) or (k141_138_47 and k141_63_16) or (k141_80_20 and k141_80_21) or (k141_138_47 and k141_138_48 and k141_304_63) or (k141_138_47 and k141_138_48 and k141_63_16) or (k141_80_19 and k141_80_20 and k141_80_21).
- CDP + Glutaredoxin (reduced) -> DCDP + Glutaredoxin (oxidized) + H2O in the cytosol. Ribonucleoside-diphosphate reductase (CDP) (glutaredoxin), encoded by k141_279_41 or (k141_261_28 and k141_80_20 and k141_80_21) or (k141_266_82 and k141_80_20 and k141_80_21) or (k141_279_41 and k141_80_20 and k141_80_21) or (k141_325_53 and k141_80_20 and k141_80_21).
- 2 GTP -> Cyclic diguanosine monophosphate + 2 Diphosphate in the cytosol. Diguanylate cyclase, encoded by k141_160_5 or k141_176_101 or k141_176_93 or k141_176_94 or k141_200_13 or k141_200_33 or k141_200_5 or k141_200_6 or k141_242_22 or k141_254_2 or k141_256_37 or k141_268_32 or k141_268_84.
- GTP + 2 H2O -> GMP + 2 H+ + 2 Phosphate in the cytosol. GTP diphosphohydrolase (EC 3.6.1.5), encoded by k141_325_15.
- GTP + H2O + H+ -> Ammonium + XTP in the cytosol. GTP amine hydrolysis (spontaneous), spontaneous (no gene).
- H2O + XTP -> H+ + Diphosphate + Xanthosine 5'-phosphate in the cytosol. Nucleoside triphosphate pyrophosphorylase (xtp) (EC 3.6.1.-, 3.6.1.66), encoded by k141_21_27 or k141_280_95.
- GTP -> 3',5'-Cyclic GMP + Diphosphate in the cytosol. Guanylate cyclase (EC 4.6.1.1, 4.6.1.2), encoded by k141_100_67 or k141_254_2 or k141_268_32 or k141_268_84.
- 3',5'-Cyclic GMP + H2O -> GMP + H+ in the cytosol. 3',5'-cyclic-nucleotide phosphodiesterase (EC 3.1.4.17, 3.1.4.35), encoded by k141_181_21 or k141_194_1 or k141_242_22 or k141_268_32.
- 5-Phosphoguanylyl(3->5)guanosine + H2O -> 2 GMP + H+ in the cytosol. Linear diguanylate phosphodiesterase, encoded by k141_268_32.
- GDP + H2O -> GMP + H+ + Phosphate in the cytosol. Nucleoside diphosphatase  GDP (EC 3.6.1.42, 3.6.1.5, 3.6.1.6), encoded by k141_266_10 or k141_325_49.
- H2O + UDP -> H+ + Phosphate + UMP in the cytosol. Nucleoside diphosphatase  UDP (EC 3.1.3.2, 3.6.1.5, 3.6.1.6, 3.6.1.9), encoded by k141_325_49.
- ATP + GDP <-> ADP + GTP in the cytosol. Nucleoside-diphosphate kinase (ATP:GDP) (EC 2.7.4.6), encoded by k141_167_65 or k141_279_20 or k141_96_13.
- ATP + UDP <-> ADP + UTP in the cytosol. Nucleoside-diphosphate kinase (ATP:UDP) (EC 2.7.4.6), encoded by k141_167_65 or k141_96_13.
- H2O + UTP -> H+ + Diphosphate + UMP in the cytosol. Nucleoside triphosphate pyrophosphorylase (utp) (EC 3.6.1.8, 3.6.1.9), encoded by k141_179_27 or k141_280_95.
- Reduced thioredoxin + UTP -> DUTP + H2O + Oxidized thioredoxin in the cytosol. Ribonucleoside triphosphate reductase  UTP (EC 1.17.4.2), encoded by k141_243_13 or k141_63_16.
- Flavodoxin (reduced) - obsolete + UTP -> DUTP + Flavodoxin (oxidized) - obsolete + H2O in the cytosol. Ribonucleoside-triphosphate reductase (UTP) (flavodoxin), encoded by (k141_184_30 and k141_243_13) or (k141_243_13 and k141_302_39) or (k141_184_30 and k141_23_26 and k141_243_13 and k141_243_14) or (k141_23_26 and k141_243_13 and k141_243_14 and k141_302_39).
- ATP + H+ + Nicotinate D-ribonucleotide <-> Deamino-NAD+ + Diphosphate in the cytosol. Nicotinate-nucleotide adenylyltransferase (EC 2.7.7.1, 2.7.7.18), encoded by k141_302_10.
- H2O + Xanthosine 5'-phosphate -> Phosphate + Xanthosine in the periplasm. 5'-nucleotidase (XMP) (EC 3.1.3.5), encoded by k141_112_17 or k141_237_3.
- H2O + IMP -> Inosine + Phosphate in the periplasm. 5'-nucleotidase (IMP) (EC 3.1.3.5, 3.1.3.99), encoded by k141_112_17 or k141_237_3.
- DIMP C10H12N4O7P + H2O -> Deoxyinosine + Phosphate in the periplasm. 5'-nucleotidase (dIMP) (periplasm), encoded by k141_112_17 or k141_237_3.
- DUMP + H2O -> Deoxyuridine + Phosphate in the periplasm. 5'-nucleotidase (dUMP) (EC 3.1.3.5, 3.1.3.89), encoded by k141_112_17 or k141_237_3.
- H2O + UMP -> Phosphate + Uridine in the periplasm. 5'-nucleotidase (UMP) (EC 3.1.3.5), encoded by k141_112_17 or k141_237_3 or k141_256_35.
- DCMP + H2O -> Deoxycytidine + Phosphate in the periplasm. 5'-nucleotidase (dCMP) (EC 3.1.3.5, 3.1.3.89), encoded by k141_112_17 or k141_237_3.
- CMP + H2O -> Cytidine + Phosphate in the cytosol. 5'-nucleotidase (CMP) (EC 3.1.3.5, 3.1.3.91), encoded by k141_19_17 or k141_237_3 or k141_23_46 or k141_302_30 or k141_80_91.
- Cytidine + H2O + H+ -> Ammonium + Uridine in the cytosol. Cytidine deaminase (EC 3.5.4.5), encoded by k141_244_10.
- ATP + Cytidine -> ADP + CMP + H+ in the cytosol. ATP:cytidine 5'-phosphotransferase (EC 2.7.1.213, 2.7.1.48), encoded by k141_242_24.
- Cytidine + GTP -> CMP + GDP + H+ in the cytosol. Cytidine kinase (GTP) (EC 2.7.1.213, 2.7.1.48), encoded by k141_242_24.
- CMP + H2O -> Cytidine + Phosphate in the periplasm. 5'-nucleotidase (CMP) (EC 3.1.3.5, 3.1.3.91), encoded by k141_112_17 or k141_237_3 or k141_256_35.
- DTMP + H2O -> Phosphate + Thymidine in the periplasm. 5'-nucleotidase (dTMP) (EC 3.1.3.35, 3.1.3.5, 3.1.3.89), encoded by k141_112_17 or k141_237_3.
- DAMP + H2O -> Deoxyadenosine + Phosphate in the periplasm. 5'-nucleotidase (dAMP) (EC 3.1.3.5, 3.1.3.89), encoded by k141_112_17 or k141_237_3.
- AMP + H2O -> Adenosine + Phosphate in the cytosol. 5'-nucleotidase (AMP) (EC 3.1.3.5), encoded by k141_185_56 or k141_19_17 or k141_237_3 or k141_23_46 or k141_302_30 or k141_53_3 or k141_80_91.
- Adenosine + H2O + H+ -> Inosine + Ammonium in the cytosol. Adenosine deaminase (EC 3.5.4.4), encoded by k141_279_74 or k141_304_40.
- Adenosine + ATP -> ADP + AMP + H+ in the cytosol. Adenosine kinase (EC 2.7.1.20, 2.7.1.74), encoded by k141_176_80 or k141_96_13.
- AMP + H2O -> Adenosine + Phosphate in the periplasm. 5'-nucleotidase (AMP) (EC 3.1.3.5), encoded by k141_112_17 or k141_237_3 or k141_256_35.
- DGMP + H2O -> Deoxyguanosine + Phosphate in the periplasm. 5'-nucleotidase (dGMP) (EC 3.1.3.5, 3.1.3.89), encoded by k141_112_17 or k141_237_3.
- GMP + H2O -> Guanosine + Phosphate in the periplasm. 5'-nucleotidase (GMP) (EC 3.1.3.5), encoded by k141_112_17 or k141_237_3 or k141_256_35.
- GTP + H2O -> GDP + H+ + Phosphate in the cytosol. Nucleoside-triphosphatase (GTP) (EC 3.6.1.15, 3.6.1.5, 3.6.5.1, 3.6.5.2, 3.6.5.3, 3.6.5.4, 3.6.5.5, 3.6.5.6), encoded by k141_184_6 or k141_185_2 or k141_255_10 or k141_276_7 or k141_71_31 or k141_71_40 or k141_80_68 or k141_93_16 or (k141_185_2 and k141_21_27 and k141_32_4).
- GTP + H2O -> GDP + H+ + Phosphate in the periplasm. Nucleoside-triphosphatase (GTP) (periplasm) (EC 3.6.1.15, 3.6.1.5, 3.6.5.1, 3.6.5.2, 3.6.5.3, 3.6.5.4, 3.6.5.5, 3.6.5.6), encoded by k141_266_146.
- GTP + H2O -> GMP + H+ + Diphosphate in the cytosol. Nucleoside triphosphate pyrophosphorylase (gtp) (EC 3.6.1.-, 3.6.1.8, 3.6.1.9), encoded by k141_280_95 or k141_327_13 or (k141_80_20 and k141_80_21).
- ATP + H2O -> AMP + H+ + Diphosphate in the cytosol. Nucleoside triphosphate pyrophosphorylase (atp) (EC 3.6.1.8, 3.6.1.9), encoded by k141_173_6 or k141_280_95.
- GTP + H2O -> Guanosine + Inorganic triphosphate in the cytosol. Nucleoside triphosphate tripolyhydrolase, encoded by k141_40_27.
- H+ + Phosphoenolpyruvate + UDP -> Pyruvate + UTP in the cytosol. Pyruvate kinase(2) (EC 2.7.1.40), encoded by k141_176_163 or k141_279_20.
- GDP + H+ + Phosphoenolpyruvate -> GTP + Pyruvate in the cytosol. Pyruvate kinase(3) (EC 2.7.1.40), encoded by k141_176_163 or k141_279_20.
- ADP + Reduced thioredoxin -> DADP + H2O + Oxidized thioredoxin in the cytosol. Ribonucleoside-diphosphate reductase (ADP) (EC 1.17.4.1), encoded by k141_304_63 or k141_63_16 or (k141_138_47 and k141_138_48) or (k141_138_47 and k141_304_63) or (k141_138_47 and k141_61_16) or (k141_138_47 and k141_63_16) or (k141_80_20 and k141_80_21) or (k141_138_47 and k141_138_48 and k141_304_63) or (k141_138_47 and k141_138_48 and k141_63_16) or (k141_80_19 and k141_80_20 and k141_80_21).
- ATP + DAMP <-> ADP + DADP in the cytosol. Deoxyadenylate kinase (EC 2.7.4.11, 2.7.4.13, 2.7.4.3), encoded by k141_96_13.
- ATP + DADP <-> ADP + DATP in the cytosol. Nucleoside-diphosphate kinase (ATP:dADP) (EC 2.7.4.6), encoded by k141_167_65 or k141_96_13.
- DATP + H2O + H+ -> DITP(4-) + Ammonium in the cytosol. DATP amine hydrolysis (spontaneous), spontaneous (no gene).
- DITP(4-) + H2O -> DIDP; 2'-deoxyinosine-5'-diphosphate(3-) + H+ + Phosphate in the cytosol. Nucleoside-triphosphatase (dITP), encoded by k141_214_17 or k141_21_27.
- DITP(4-) + H2O -> DIMP C10H12N4O7P + H+ + Diphosphate in the cytosol. Nucleoside triphosphate pyrophosphorylase (ditp) (EC 3.6.1.-, 3.6.1.66), encoded by k141_21_27 or k141_280_95.
- DIMP C10H12N4O7P + H2O -> Deoxyinosine + Phosphate in the cytosol. 5'-nucleotidase (dIMP), encoded by k141_138_104 or k141_185_56 or k141_53_3 or k141_80_91.
- DATP + H2O -> DAMP + H+ + Diphosphate in the cytosol. Nucleoside triphosphate pyrophosphorylase (datp) (EC 3.6.1.19, 3.6.1.9), encoded by k141_176_174 or k141_280_95.
- DAMP + H2O -> Deoxyadenosine + Phosphate in the cytosol. 5'-nucleotidase (dAMP) (EC 3.1.3.5, 3.1.3.89), encoded by k141_138_104 or k141_19_17 or k141_23_46 or k141_53_3 or k141_80_91.
- Deoxyadenosine + H2O + H+ -> Deoxyinosine + Ammonium in the cytosol. Deoxyadenosine deaminase (EC 3.5.4.4), encoded by k141_279_74 or k141_304_40.
- ADP + Glutaredoxin (reduced) -> DADP + Glutaredoxin (oxidized) + H2O in the cytosol. Ribonucleoside-diphosphate reductase (ADP) (glutaredoxin), encoded by k141_279_41 or (k141_261_28 and k141_80_20 and k141_80_21) or (k141_266_82 and k141_80_20 and k141_80_21) or (k141_279_41 and k141_80_20 and k141_80_21) or (k141_325_53 and k141_80_20 and k141_80_21).
- GDP + Reduced thioredoxin -> DGDP + H2O + Oxidized thioredoxin in the cytosol. Ribonucleoside-diphosphate reductase (GDP) (EC 1.17.4.1), encoded by k141_304_63 or k141_63_16 or (k141_138_47 and k141_138_48) or (k141_138_47 and k141_304_63) or (k141_138_47 and k141_61_16) or (k141_138_47 and k141_63_16) or (k141_80_20 and k141_80_21) or (k141_138_47 and k141_138_48 and k141_304_63) or (k141_138_47 and k141_138_48 and k141_63_16) or (k141_80_19 and k141_80_20 and k141_80_21).
- ATP + DGMP <-> ADP + DGDP in the cytosol. Deoxyguanylate kinase (dGMP:ATP) (EC 2.7.4.12, 2.7.4.13, 2.7.4.8), encoded by k141_325_17.
- ATP + DGDP <-> ADP + DGTP in the cytosol. Nucleoside-diphosphate kinase (ATP:dGDP) (EC 2.7.4.6), encoded by k141_167_65 or k141_96_13.
- DGTP + H2O -> DGMP + H+ + Diphosphate in the cytosol. Nucleoside triphosphate pyrophosphorylase (dgtp) (EC 3.6.1.-, 3.6.1.19, 3.6.1.9), encoded by k141_280_95 or k141_327_13.
- DGMP + H2O -> Deoxyguanosine + Phosphate in the cytosol. 5'-nucleotidase (dGMP) (EC 3.1.3.5, 3.1.3.89), encoded by k141_138_104 or k141_185_56 or k141_19_17 or k141_23_46 or k141_53_3 or k141_80_91.
- DGTP + H2O -> Deoxyguanosine + Inorganic triphosphate in the cytosol. Nucleoside triphosphate tripolyhydrolase (EC 3.1.5.1), encoded by k141_40_27.
- GDP + Glutaredoxin (reduced) -> DGDP + Glutaredoxin (oxidized) + H2O in the cytosol. Ribonucleoside-diphosphate reductase (GDP) (glutaredoxin), encoded by k141_279_41 or (k141_261_28 and k141_80_20 and k141_80_21) or (k141_266_82 and k141_80_20 and k141_80_21) or (k141_279_41 and k141_80_20 and k141_80_21) or (k141_325_53 and k141_80_20 and k141_80_21).
- Reduced thioredoxin + UDP -> DUDP + H2O + Oxidized thioredoxin in the cytosol. Ribonucleoside-diphosphate reductase (UDP) (EC 1.17.4.1), encoded by k141_280_95 or k141_304_63 or k141_63_16 or (k141_138_47 and k141_138_48) or (k141_138_47 and k141_304_63) or (k141_138_47 and k141_61_16) or (k141_138_47 and k141_63_16) or (k141_80_20 and k141_80_21) or (k141_138_47 and k141_138_48 and k141_304_63) or (k141_138_47 and k141_138_48 and k141_63_16) or (k141_80_19 and k141_80_20 and k141_80_21).
- Glutaredoxin (reduced) + UDP -> DUDP + Glutaredoxin (oxidized) + H2O in the cytosol. Ribonucleoside-diphosphate reductase (UDP) (glutaredoxin), encoded by k141_279_41 or (k141_261_28 and k141_80_20 and k141_80_21) or (k141_266_82 and k141_80_20 and k141_80_21) or (k141_279_41 and k141_80_20 and k141_80_21) or (k141_325_53 and k141_80_20 and k141_80_21).
- ATP + Reduced thioredoxin -> DATP + H2O + Oxidized thioredoxin in the cytosol. Ribonucleoside triphosphate reductase  ATP (EC 1.17.4.2), encoded by k141_243_13 or k141_63_16.
- ATP + Flavodoxin (reduced) - obsolete -> DATP + Flavodoxin (oxidized) - obsolete + H2O in the cytosol. Ribonucleoside-triphosphate reductase (ATP) (flavodoxin), encoded by (k141_184_30 and k141_243_13) or (k141_243_13 and k141_302_39) or (k141_184_30 and k141_23_26 and k141_243_13 and k141_243_14) or (k141_23_26 and k141_243_13 and k141_243_14 and k141_302_39).
- GTP + Reduced thioredoxin -> DGTP + H2O + Oxidized thioredoxin in the cytosol. Ribonucleoside triphosphate reductase  GTP (EC 1.17.4.2), encoded by k141_243_13 or k141_63_16.
- Flavodoxin (reduced) - obsolete + GTP -> DGTP + Flavodoxin (oxidized) - obsolete + H2O in the cytosol. Ribonucleoside-triphosphate reductase (GTP) (flavodoxin), encoded by (k141_184_30 and k141_243_13) or (k141_243_13 and k141_302_39) or (k141_184_30 and k141_23_26 and k141_243_13 and k141_243_14) or (k141_23_26 and k141_243_13 and k141_243_14 and k141_302_39).